Vitamin B12 metabolism in Lactobacillus acidipiscis DSM 15836
Subsystem of AGORA2 Lactobacillus acidipiscis DSM 15836, a genome-scale metabolic model of Lactobacillus acidipiscis DSM 15836, version 2.01. It holds 6 reactions.
Reactions are grouped by the subsystem they have in other AGORA2 strains.

- ATP + Cobinamide + H+ <-> Adenosyl cobinamide + triphosphate(5-) in the cytoplasm. Cobinamide adenyltransferase (EC 2.5.1.17), no gene assigned. MetaNetX MNXR81868.
- Adenosyl cobinamide + ATP -> Adenosyl cobinamide phosphate + ADP + H+ in the cytoplasm. Adenosyl cobinamide kinase (EC 2.7.1.156), no gene assigned. MetaNetX MNXR81559.
- Adenosyl cobinamide phosphate + GTP + H+ -> Adenosine-GDP-cobinamide + Diphosphate in the cytoplasm. Adenosyl cobinamide phosphate guanyltransferase (EC 2.7.1.156), no gene assigned. MetaNetX MNXR356.
- Adenosine-GDP-cobinamide + N1-(alpha-D-ribosyl)-5,6-dimethylbenzimidazole -> Adenosylcobalamin + GMP + H+ in the cytoplasm. Adenosylcobalamin 5-phosphate synthase (EC 3.1.3.73), no gene assigned. MetaNetX MNXR81563.
- 2 S-Adenosyl-L-methionine + Coproporphyrinogen III -> 2 CO2 + 2 5-Deoxyadenosine + 2 L-methionine + Protoporphyrinogen IX in the cytoplasm. Oxygen Independent coproporphyrinogen-III oxidase (EC 1.3.99.22), no gene assigned. MetaNetX MNXR1273.
- N1-(5-Phospho-alpha-D-ribosyl)-5,6-dimethylbenzimidazole + H2O -> phosphate + N1-(alpha-D-ribosyl)-5,6-dimethylbenzimidazole in the cytoplasm. alpha-ribazole 5-phosphate phosphatase (EC 3.1.3.-), no gene assigned. MetaNetX MNXR4671.